Glycerolipid metabolism in Legionella clemsonensis
Subsystem of 1867846.3 (emmamglass/ProbioticsAndWomensHealth), a genome-scale metabolic model of Legionella clemsonensis. It holds 4 reactions and 5 genes.
The model file names no subsystems; reactions are grouped by the subsystem or pathway that their identifiers have in BiGG, VMH, KEGG or MetaCyc, so a group may be only a fragment of its pathway.
Gene identifiers with a prefix, such as cthe:Chro_4892, appear to be sequence matches in KEGG and can belong to other species.

- 1,2-Diacyl-sn-glycerol + UDP-glucose <-> Glcbeta1->3acyl2Gro + UDP in the cytosol. UDPglucose:1,2-diacylglycerol 3-D-glucosyltransferase (EC 2.4.1.157, 2.4.1.336), encoded by cthe:Chro_4892.
- H2O + NAD + D-Glyceraldehyde -> NADH + 2 H+ + Glycerate in the cytosol. D-Glyceraldehyde:Nad+ Oxidoreductase (EC 1.2.1.3), encoded by lcd:clem_06080 or bxe:Bxe_A0172.
- Glycerol + ATP <-> ADP + H+ + Glycerol-3-phosphate in the cytosol. ATP:glycerol 3-phosphotransferase (EC 2.7.1.30), encoded by lcd:clem_05740.
- ATP + 1,2-Diacyl-sn-glycerol <-> ADP + H+ + 1,2-diacyl-sn-glycerol 3-phosphate in the cytosol. ATP:1,2-diacylglycerol 3-phosphotransferase (EC 2.7.1.107), encoded by aer:AERYTH_16810.

Genes: cthe:Chro_4892, lcd:clem_06080, bxe:Bxe_A0172, lcd:clem_05740, aer:AERYTH_16810